Transport in Homo sapiens
Subsystem of DU_145_Zielinski_2017_core (PhysiCelldFBA/dfba_sbml_models), a genome-scale metabolic model of Homo sapiens. It holds 7 reactions and 16 genes.
The model file names no subsystems; reactions are grouped by the subsystem or pathway that their identifiers have in BiGG, VMH, KEGG or MetaCyc, so a group may be only a fragment of its pathway.

1. glucose transport (uniport)
   D-Glucose [extracellular space] <=> D-Glucose [cytosol]
   Genes: SLC2A7 or SLC2A8 or SLC2A9 or SLC2A9 or SLC2A10 or SLC2A11 or SLC2A12 or SLC2A2 or SLC2A1 or SLC2A3 or SLC2A4 or SLC2A6 or SLC2A14

2. ornithine transport via diffusion (extracellular to cytosol)
   Ornithine [extracellular space] <=> Ornithine [cytosol]
   Genes: SLC7A1 or SLC7A2 or SLC7A3

3. r0838
   Ammonium [cytosol] <=> Ammonium [mitochondrion]
   Genes: HIBCH

4. MAL Lte
   L-Malate [extracellular space] <=> L-Malate [cytosol]

5. 2AOBUTtm
   L-2-Amino-3-oxobutanoate [cytosol] <=> L-2-Amino-3-oxobutanoate [mitochondrion]

6. Kt
   potassium [cytosol] => potassium [extracellular space]

7. R1coa_hs_ter
   R group 1 Coenzyme A homo sapiens [cytosol] <=> R group 1 Coenzyme A homo sapiens [endoplasmic reticulum]